One subsystem of AGORA 1.03 Streptococcus gordonii str. Challis substr. CH1, a genome-scale metabolic model of Streptococcus gordonii str. Challis substr. CH1: 4 reactions and 3 genes.

- H+ + NADPH + Oxidized thioredoxin <-> NADP+ + Reduced thioredoxin in the cytosol. Thioredoxin reductase (EC 1.8.1.9), encoded by g.1638.peg.743 or g.1638.peg.1862.
- 2 Reduced glutathione + thiosulfate(2-) <-> Oxidized glutathione + Hydrogen sulfide + Sulfite in the cytosol. Thiosulfate thiol sulfurtransferase, encoded by g.1638.peg.546.
- AMP + FAD + 2 H+ + Sulfite <-> 5-adenylyl sulfate(2-) + FADH2 in the cytosol. AMP,sulfite:(FAD) oxidoreductase, no gene assigned.
- 5 H+ + 3 NADPH + Sulfite -> 3 H2O + Hydrogen sulfide + 3 NADP+ in the cytosol. sulfite reductase (NADPH2), no gene assigned.

Genes: g.1638.peg.743, g.1638.peg.1862, g.1638.peg.546

Subsystem: Sulfur metabolism